blankName (saracardoso/Metabolic_Models): Amino sugar and nucleotide sugar metabolism
Organism: Homo sapiens
32 reactions and 31 genes.

- 2 chitin-component + H2O => chitobiose in the extracellular. MAR03986, encoded by CHIT1 or CHIA. PMID 17267599. Closed in the default model.
- chitobiose + H2O => 2 N-acetylglucosamine in the lysosome. MAR03988 (EC 3.2.1.52), encoded by HEXB or HEXD or HEXA. PMID 10481922, 2423070, 6219664, 758959. Closed in the default model.
- H+ + UDP-glucuronate => CO2 + UDP-xylose in the endoplasmic reticulum. MAR04124 (EC 4.1.1.35), encoded by UXS1. PMID 11877387.
- ATP + glucosamine => ADP + glucosamine-6-phosphate + H+ in the cytosol. MAR04494 (EC 2.7.1.1), encoded by GCK or HKDC1 or HK1 or HK2 or HK3. PMID 16906315, 7061426, 7150652, 8717435.
- glucosamine-6-phosphate + H2O => fructose-6-phosphate + H+ + NH3 in the cytosol. MAR04299 (EC 3.5.99.6), encoded by GNPDA1 or GNPDA2. PMID 10481053, 12965206, 14484386, 7577655. Closed in the default model.
- fructose-6-phosphate + glutamine => glucosamine-6-phosphate + glutamate in the cytosol. MAR04300 (EC 2.6.1.16), encoded by GFPT2 or GFPT1. PMID 10806197, 1247594. Closed in the default model.
- acetyl-CoA + glucosamine-6-phosphate => CoA + H+ + N-acetylglucosamine-6-phosphate in the cytosol. MAR04628 (EC 2.3.1.4), encoded by GNPNAT1. PMID 10777580, 13428743, 2390284.
- H2O + N-acetylglucosamine-6-phosphate => acetate + glucosamine-6-phosphate in the cytosol. MAR04629 (EC 3.5.1.25), encoded by AMDHD2 or CEMP1.
- N-acetylglucosamine-6-phosphate => N-acetylglucosamine-1-phosphate in the cytosol. MAR04631 (EC 5.4.2.3), encoded by PGM3. PMID 11004509, 1149741.
- H+ + N-acetylglucosamine-1-phosphate + UTP => PPi + UDP-N-acetylglucosamine in the cytosol. MAR04158 (EC 2.7.7.23), encoded by UAP1 or UAP1L1. PMID 6303311.
- UDP-N-acetyl-D-galactosamine <=> UDP-N-acetylglucosamine in the cytosol. MAR04159 (EC 5.1.3.7), encoded by GALE. PMID 11841944, 2820646, 656081.
- H2O + UDP-N-acetylglucosamine => H+ + N-acetyl-D-mannosamine + UDP in the cytosol. MAR04526 (EC 5.1.3.14), encoded by GNE. PMID 10431835, 15748884, 3740419, 4337336, 5063602, 5417402, 9305887, 9305888. Closed in the default model.
- N-acetyl-D-mannosamine <=> N-acetylglucosamine in the cytosol. MAR04527 (EC 5.1.3.8), encoded by RENBP. PMID 10502668, 11098137, 3977862, 3995085, 6303311, 9990133.
- ATP + N-acetylglucosamine => ADP + H+ + N-acetylglucosamine-6-phosphate in the cytosol. MAR04524 (EC 2.7.1.59), encoded by NAGK. PMID 10824116, 9523722.
- ATP + N-acetyl-D-mannosamine => ADP + H+ + N-acetylmannosamine-6-phosphate in the cytosol. MAR04528 (EC 2.7.1.60), encoded by GNE. PMID 10431835, 6303311.
- H2O + N-acetylmannosamine-6-phosphate + PEP => N-acetylneuraminate-9-phosphate + Pi in the cytosol. MAR04529 (EC 2.5.1.56, 2.5.1.57), encoded by NANS. PMID 10749855, 11886839, 3977862, 6093772.
- H2O + N-acetylneuraminate-9-phosphate => N-acetylneuraminate + Pi in the cytosol. MAR04530 (EC 3.1.3.29), encoded by NANP. PMID 16237198, 6093772, 6651781.
- H+ + N-acetylneuraminate + NADH + O2 => H2O + NAD+ + neungc in the cytosol. MAR04531 (EC 1.14.18.2), no gene assigned. PMID 11522391, 12192086. Closed in the default model.
- N-acetyl-D-mannosamine + pyruvate <=> N-acetylneuraminate in the cytosol. MAR08373, encoded by NPL.
- CTP + N-acetylneuraminate => CMP-N-acetylneuraminate + PPi in the cytosol. MAR08377 (EC 2.7.7.43), encoded by CMAS.
- H2O + UDP-N-acetylglucosamine => H+ + N-acetyl-D-mannosamine + UDP in the endoplasmic reticulum. MAR04525 (EC 5.1.3.14), encoded by GNE. PMID 10431835, 15748884, 3740419, 4337336, 5063602, 5417402, 9305887, 9305888. Closed in the default model.
- CMP-neuNGc + PPi => CTP + neungc in the cytosol. MAR04532 (EC 2.7.7.43), encoded by CMAS. PMID 1577759, 422125, 4288894, 4803836, 9689047. Closed in the default model.
- CMP-neuNGc + H2O + NAD+ => CMP-N-acetylneuraminate + H+ + NADH + O2 in the cytosol. MAR04533 (EC 1.14.18.2), no gene assigned. PMID 11211935, 2249689, 8112313. Closed in the default model.
- CMP-neuNGc + H2O + NADP+ => CMP-N-acetylneuraminate + H+ + NADPH + O2 in the cytosol. MAR04534 (EC 1.14.18.2), no gene assigned. PMID 10052592, 1964451, 2249689. Closed in the default model.
- CMP-N-acetylneuraminate + PPi => CTP + N-acetylneuraminate in the nucleus. MAR04536 (EC 2.7.7.43), encoded by CMAS. PMID 6084482, 9689047. Closed in the default model.
- ATP + N-acetylgalactosamine => ADP + H+ + N-acetylgalactosamine-1-phosphate in the cytosol. MAR08366, no gene assigned. Closed in the default model.
- H+ + N-acetylgalactosamine-1-phosphate + UTP => PPi + UDP-N-acetyl-D-galactosamine in the cytosol. MAR08368, no gene assigned. Closed in the default model.
- ITP + N-acetylgalactosamine => H+ + IDP + N-acetylgalactosamine-1-phosphate in the cytosol. MAR08367, no gene assigned. Closed in the default model.
- H2O + mannose-6-phosphate + PEP => 3-deoxy-D-glycero-D-galacto-2-nonulosonic acid-9-phosphate + Pi in the cytosol. MAR08371, encoded by NANS.
- 3-deoxy-D-glycero-D-galacto-2-nonulosonic acid-9-phosphate + H2O => 3-deoxy-D-glycero-D-galacto-2-nonulosonic acid + Pi in the cytosol. MAR08372, no gene assigned.
- chitin-component + H2O => N-acetylglucosamine in the cytosol. MAR08375 (EC 3.2.1.14), encoded by MANSC1 or CHI3L1 or CHIT1 or CHIA. Closed in the default model.
- chitin-component + H2O => N-acetylglucosamine in the extracellular. MAR08376 (EC 3.2.1.14), encoded by CHIA. Closed in the default model.

Genes: CHIT1, CHIA, HEXB, HEXD, HEXA, UXS1, UAP1, UAP1L1, GALE, GNPDA1, GNPDA2, GFPT2, GFPT1, GCK, HKDC1, HK1, HK2, HK3, NAGK, GNE, RENBP, NANS, NANP, CMAS, GNPNAT1, AMDHD2, CEMP1, PGM3, NPL, MANSC1, CHI3L1